Lysine biosynthesis in Cellulophaga algicola (strain DSM 14237 / IC166 / ACAM 630)
Subsystem of Path2Models BMID000000141668, a genome-scale metabolic model of Cellulophaga algicola (strain DSM 14237 / IC166 / ACAM 630). It holds 19 reactions and 27 genes.
The model assigns no subsystems; reactions are grouped by the KEGG pathway of their KEGG reaction, so a group may be only a fragment of its pathway. Arrows are two-way because the pipeline did not curate directions.

- ATP + L-aspartate(1-) <-> 4-phosphonato-L-aspartic acid(2-) + ADP in the intracellular. ATP:L-aspartate 4-phosphotransferase (EC 2.7.2.4), encoded by Celal_1886 or Celal_2921 or MetaCyc_GHJ1_976_MONOMER or MetaCyc_GHJ1_1910_MONOMER. KEGG R00480.
- H(+) + 4-phosphonato-L-aspartic acid(2-) + NADPH <-> L-aspartate 4-semialdehyde + NADP(+) + phosphate in the intracellular. L-Aspartate-4-semialdehyde:NADP+ oxidoreductase (phosphorylating) (EC 1.2.1.11), encoded by Celal_1325 or MetaCyc_GHJ1_261_MONOMER or MetaCyc_GHJ1_1345_MONOMER. KEGG R02291.
- H(+) + NADH(2-) + L-aspartate 4-semialdehyde <-> L-homoserine zwitterion + NAD(+) in the intracellular. L-Homoserine:NAD+ oxidoreductase (EC 1.1.1.3), encoded by Celal_2921. KEGG R01773.
- H(+) + L-aspartate 4-semialdehyde + NADPH <-> L-homoserine zwitterion + NADP(+) in the intracellular. L-homoserine:NADP+ oxidoreductase (EC 1.1.1.3), encoded by Celal_2921 or MetaCyc_GHJ1_2193_MONOMER or MetaCyc_GHJ1_2973_MONOMER. KEGG R01775.
- H(+) + NADPH + (S)-2,3-dihydrodipicolinate <-> (S)-2,3,4,5-tetrahydrodipicolinate(2-) + NADP(+) in the intracellular. 2,3,4,5-Tetrahydrodipicolinate:NADP+ oxidoreductase (EC 1.3.1.26), encoded by Celal_2774. KEGG R04199.
- H2O + L-saccharopine + NADP(+) <-> H(+) + allysine zwitterion + NADPH + L-glutamate in the intracellular. N6-(L-1,3-Dicarboxypropyl)-L-lysine:NADP+ oxidoreductase (EC 1.5.1.10, 1.5.1.9), encoded by MetaCyc_GHJ1_1047_MONOMER. KEGG R02315.
- H(+) + H2O + (S)-2,3,4,5-tetrahydrodipicolinate(2-) + L-glutamate <-> 2-oxoglutarate + (2S,6S)-2,6-diaminopimelic acid dizwitterion in the intracellular. LL-2,6-diaminoheptanedioate:2-oxoglutarate aminotransferase (EC 2.6.1.83), encoded by MetaCyc_GHJ1_2213_MONOMER. KEGG R07613.
- (2S,6S)-2,6-diaminopimelic acid dizwitterion <-> meso-2,6-diaminopimelic acid dizwitterion in the intracellular. LL-2,6-Diaminoheptanedioate 2-epimerase (EC 5.1.1.7), encoded by Celal_0007 or MetaCyc_GHJ1_7_MONOMER. KEGG R02735.
- H(+) + meso-2,6-diaminopimelic acid dizwitterion <-> CO(2) + L-lysinium(1+) in the intracellular. meso-2,6-diaminoheptanedioate carboxy-lyase (L-lysine-forming) (EC 4.1.1.20), encoded by Celal_0333 or MetaCyc_GHJ1_338_MONOMER. KEGG R00451.
- H(+) + UDP-N-acetylmuramoyl-L-alanyl-D-gamma-glutamyl-meso-2,6-diaminoheptanedioate(4-) + ADP + phosphate <-> ATP + meso-2,6-diaminopimelic acid dizwitterion + UDP-N-acetylmuramoyl-L-alanyl-D-glutamate(4-) in the intracellular. UDP-N-acetylmuramoyl-L-alanyl-D-glutamate:(L)-meso-2,6-diaminoheptanedioate gamma-ligase (ADP-forming) (EC 6.3.2.13), encoded by Celal_2211 or MetaCyc_GHJ1_2242_MONOMER. KEGG R02788.
- acetate + (2S,6S)-2,6-diaminopimelic acid dizwitterion <-> N-acetyl-LL-2,6-diaminopimelate(1-) + H2O in the intracellular. N6-Acetyl-LL-2,6-diaminoheptanedioate amidohydrolase (EC 3.5.1.47), encoded by MetaCyc_GHJ1_3831_MONOMER. KEGG R02733.
- succinate(2-) + (2S,6S)-2,6-diaminopimelic acid dizwitterion <-> N-(3-carboxylatopropionyl)-LL-2,6-diaminopimelate(2-) + H2O in the intracellular. N-Succinyl-LL-2,6-diaminoheptanedioate amidohydrolase (EC 3.5.1.18), encoded by MetaCyc_GHJ1_979_MONOMER. KEGG R02734.
- L-2-succinylamino-6-oxoheptanedioate(3-) + L-glutamate <-> N-(3-carboxylatopropionyl)-LL-2,6-diaminopimelate(2-) + 2-oxoglutarate in the intracellular. N-Succinyl-L-2,6-diaminoheptanedioate:2-oxoglutarate amino-transferase (EC 2.6.1.17), encoded by MetaCyc_GHJ1_974_MONOMER. KEGG R04475.
- H(+) + NADH(2-) + (S)-2,3-dihydrodipicolinate <-> (S)-2,3,4,5-tetrahydrodipicolinate(2-) + NAD(+) in the intracellular. 2,3,4,5-Tetrahydrodipicolinate:NAD+ oxidoreductase (EC 1.3.1.26), encoded by Celal_2774. KEGG R04198.
- H2O + (S)-2,3,4,5-tetrahydrodipicolinate(2-) + succinyl-CoA(5-) <-> CoA + L-2-succinylamino-6-oxoheptanedioate(3-) in the intracellular. Succinyl-CoA:2,3,4,5-tetrahydropyridine-2,6-dicarboxylate N-succinyltransferase (EC 2.3.1.117), encoded by Celal_0309. KEGG R04365.
- H(+) + H2O + (S)-2,3,4,5-tetrahydrodipicolinate(2-) <-> (S)-2-amino-6-oxopimelate in the intracellular. R04336 (EC 3.5.99.-), no gene assigned. KEGG R04336.
- pyruvate + L-aspartate 4-semialdehyde <-> H(+) + H2O + (4S)-4-hydroxy-2,3,4,5-tetrahydro-(2S)-dipicolinate in the intracellular. L-aspartate-4-semialdehyde hydro-lyase [adding pyruvate and cyclizing; (2S,4S)-4-hydroxy-2,3,4,5-tetrahydrodipicolinate-forming] (EC 4.3.3.-, 4.3.3.7), encoded by Celal_4268 or MetaCyc_GHJ1_4328_MONOMER. KEGG R10147.
- H(+) + UDP-N-acetylmuramoyl-L-alanyl-D-glutamyl-6-carboxy-L-lysyl-D-alanyl-D-alanine + ADP + phosphate <-> UDP-N-acetylmuramoyl-L-alanyl-D-gamma-glutamyl-meso-2,6-diaminoheptanedioate(4-) + ATP + D-alanyl-D-alanine in the intracellular. UDP-N-acetylmuramoyl-L-alanyl-D-glutamyl-meso-2,6-diaminoheptanedioate:D-alanyl-D-alanine ligase(ADP-forming) (EC 6.3.2.10, 6.3.2.15), encoded by Celal_0752 or MetaCyc_GHJ1_760_MONOMER. KEGG R04617.
- H2O + but-1-ene-1,2,4-tricarboxylate <-> (2R)-homocitrate in the intracellular. 2-Hydroxybutane-1,2,4-tricarboxylate hydro-lyase (EC 4.2.1.114, 4.2.1.36, 4.2.1.79), encoded by Celal_2442. KEGG R03444.